One subsystem of TRUNC_100 (petemeng/metagenomics-best-practices), a genome-scale metabolic model of an organism or community that the file does not name: 21 reactions and 21 genes.

1. L-Tyrosine:tRNA(Tyr) ligase (AMP-forming), EC 6.1.1.1
   ATP + L-Tyrosine + tRNA(Tyr) ⇌ H+ + AMP + PPi + L-Tyrosyl-tRNA(Tyr)  (cytosol)
   Genes: TRUNC_100__k141_50134_92
   KEGG R02918; MetaNetX MNXR105001

2. L-Alanine:tRNA(Ala) ligase (AMP-forming), EC 6.1.1.7
   ATP + L-Alanine + tRNA(Ala) ⇌ H+ + AMP + PPi + L-Alanyl-tRNA  (cytosol)
   Genes: TRUNC_100__k141_52732_7
   KEGG R03038; MetaNetX MNXR107903

3. L-Arginine:tRNA(Arg) ligase (AMP-forming), EC 6.1.1.19
   ATP + L-Arginine + tRNA(Arg) ⇌ H+ + AMP + PPi + L-Arginyl-tRNA  (cytosol)
   Genes: TRUNC_100__k141_31077_34
   KEGG R03646; MetaNetX MNXR95950

4. L-Aspartate:tRNAAsn ligase (AMP-forming), EC 6.1.1.23
   ATP + L-Aspartate + tRNA(Asn) → H+ + AMP + PPi + Asp-tRNA(Asn)  (cytosol)
   Genes: TRUNC_100__k141_56029_21
   KEGG R03647; MetaNetX MNXR96102

5. L-Asparagine:tRNA(Asn) ligase (AMP-forming), EC 6.1.1.22
   ATP + L-Asparagine + tRNA(Asn) ⇌ H+ + AMP + PPi + Asn-tRNA(Asn)  (cytosol)
   KEGG R03648; MetaNetX MNXR96064

6. L-Cysteine:tRNA(Cys) ligase (AMP-forming), EC 6.1.1.16
   ATP + L-Cysteine + tRNA(Cys) ⇌ H+ + AMP + PPi + L-Cysteinyl-tRNA(Cys)  (cytosol)
   Genes: TRUNC_100__k141_20443_81
   KEGG R03650; MetaNetX MNXR97018

7. L-Glutamine:tRNA(Gln) ligase (AMP-forming), EC 6.1.1.18
   ATP + L-Glutamine + tRNA(Gln) ⇌ H+ + AMP + PPi + Gln-tRNA(Gln)  (cytosol)
   Genes: TRUNC_100__k141_3299_18
   KEGG R03652; MetaNetX MNXR100257

8. Glycine:tRNA(Gly) ligase (AMP-forming), EC 6.1.1.14
   ATP + Glycine + tRNA(Gly) → H+ + AMP + PPi + Glycyl-tRNA(Gly)  (cytosol)
   Genes: TRUNC_100__k141_42448_7 and TRUNC_100__k141_42448_8
   KEGG R03654; MetaNetX MNXR100365

9. L-Histidine:tRNA(His) ligase (AMP-forming), EC 6.1.1.21
   ATP + L-Histidine + tRNA(His) ⇌ H+ + AMP + PPi + L-Histidyl-tRNA(His)  (cytosol)
   Genes: TRUNC_100__k141_26498_5
   KEGG R03655; MetaNetX MNXR100643

10. L-Isoleucine:tRNA(Ile) ligase (AMP-forming), EC 6.1.1.5
   ATP + L-Isoleucine + tRNA(Ile) → H+ + AMP + PPi + L-Isoleucyl-tRNA(Ile)  (cytosol)
   Genes: TRUNC_100__k141_23338_46 or TRUNC_100__k141_40894_29
   KEGG R03656; MetaNetX MNXR100820

11. L-Leucine:tRNA(Leu) ligase (AMP-forming), EC 6.1.1.4
   ATP + L-Leucine + tRNA(Leu) ⇌ H+ + AMP + PPi + L-Leucyl-tRNA  (cytosol)
   Genes: TRUNC_100__k141_40894_39
   KEGG R03657; MetaNetX MNXR101053

12. L-Methionine:tRNAMet ligase (AMP-forming), EC 6.1.1.10
   ATP + L-Methionine + tRNA(Met) ⇌ H+ + AMP + PPi + L-Methionyl-tRNA  (cytosol)
   Genes: TRUNC_100__k141_21507_85
   KEGG R03659; MetaNetX MNXR101488

13. L-Phenylalanine:tRNA(Ala) ligase (AMP-forming), EC 6.1.1.20
   ATP + L-Phenylalanine + tRNA(Phe) ⇌ H+ + AMP + PPi + L-Phenylalanyl-tRNA(Phe)  (cytosol)
   Genes: TRUNC_100__k141_22184_8 and TRUNC_100__k141_22184_9
   KEGG R03660; MetaNetX MNXR102634

14. L-Proline:tRNA(Pro) ligase (AMP-forming), EC 6.1.1.15
   ATP + L-Proline + tRNA(Pro) ⇌ 2 H+ + AMP + PPi + L-Prolyl-tRNA(Pro)  (cytosol)
   Genes: TRUNC_100__k141_10972_28
   KEGG R03661; MetaNetX MNXR103208

15. L-Serine:tRNA(Ser) ligase (AMP-forming), EC 6.1.1.11
   ATP + L-Serine + tRNA(Ser) ⇌ 2 H+ + AMP + PPi + L-Seryl-tRNA(Ser)  (cytosol)
   Genes: TRUNC_100__k141_56149_16
   KEGG R03662; MetaNetX MNXR104350

16. L-Threonine:tRNA(Thr) ligase (AMP-forming), EC 6.1.1.3
   ATP + L-Threonine + tRNA(Thr) ⇌ 2 H+ + AMP + PPi + L-Threonyl-tRNA(Thr)  (cytosol)
   Genes: TRUNC_100__k141_22184_13
   KEGG R03663; MetaNetX MNXR104848

17. L-Tryptophan -tRNA(Trp) ligase (AMP-forming), EC 6.1.1.2
   ATP + L-Tryptophan + tRNA(Trp) → H+ + AMP + PPi + L-Tryptophanyl-tRNA(Trp)  (cytosol)
   Genes: TRUNC_100__k141_38121_13
   KEGG R03664; MetaNetX MNXR104948

18. L-Valine:tRNAVal ligase (AMP-forming), EC 6.1.1.9
   ATP + L-Valine + tRNA(Val) ⇌ H+ + AMP + PPi + L-Valyl-tRNA(Val)  (cytosol)
   Genes: TRUNC_100__k141_23338_46 or TRUNC_100__k141_40894_29
   KEGG R03665; MetaNetX MNXR105186

19. L-Aspartate:tRNA(Asp) ligase (AMP-forming), EC 6.1.1.23
   ATP + L-Aspartate + tRNA(Asp) ⇌ H+ + AMP + PPi + L-Aspartyl-tRNA(Asp)  (cytosol)
   Genes: TRUNC_100__k141_56029_21
   KEGG R05577; MetaNetX MNXR96101

20. L-Glutamate:tRNA(Glu) ligase (AMP-forming), EC 6.1.1.17
   ATP + L-Glutamate + tRNA-Glu → H+ + AMP + PPi + L-Glutamyl-tRNA-Glu  (cytosol)
   Genes: TRUNC_100__k141_52675_38
   KEGG R05578; MetaNetX MNXR100295

21. Lysyl-tRNA synthetase, EC 6.1.1.6
   ATP + L-Lysine + tRNA(Lys) ⇌ H+ + AMP + PPi + L-Lysine-tRNA (Lys)  (cytosol)
   Genes: TRUNC_100__k141_3299_17
   KEGG R03658; MetaNetX MNXR101264

Subsystem: tRNA charging